Fatty acid metabolism - Sporanaerobacter sp. UW_FK_SPOR1_1
KEGG pathway spok01212
Organism: Sporanaerobacter sp. UW_FK_SPOR1_1 (Prokaryotes > Bacteria > other Bacillota > Sporanaerobacter)
Genes are placed on KEGG's reference pathway by orthology. The organism may not use every step.
Only part of this genome's gene assignments is listed here.
Class: Pathway map

## Reactions
* Acetyl-[acyl-carrier protein] + Malonyl-[acyl-carrier protein] => Acetoacetyl-[acp]. Acetyl-[acyl-carrier protein] + Malonyl-[acyl-carrier protein] <=> Acetoacetyl-[acp] + CO2 + Acyl-carrier protein (R04355, EC 2.3.1.179). Catalysed by 3-oxoacyl-[acyl-carrier-protein] synthase II: fabF (ACFWUA_07580).
* Butyryl-[acp] + Malonyl-[acyl-carrier protein] => 3-Oxohexanoyl-[acp]. Butyryl-[acp] + Malonyl-[acyl-carrier protein] <=> 3-Oxohexanoyl-[acp] + CO2 + Acyl-carrier protein (R04952, EC 2.3.1.179). Catalysed by 3-oxoacyl-[acyl-carrier-protein] synthase II: fabF.
* Hexanoyl-[acp] + Malonyl-[acyl-carrier protein] => 3-Oxooctanoyl-[acp]. Hexanoyl-[acp] + Malonyl-[acyl-carrier protein] <=> 3-Oxooctanoyl-[acp] + CO2 + Acyl-carrier protein (R04957, EC 2.3.1.179). Catalysed by 3-oxoacyl-[acyl-carrier-protein] synthase II: fabF.
* Octanoyl-[acp] + Malonyl-[acyl-carrier protein] => 3-Oxodecanoyl-[acp]. Octanoyl-[acp] + Malonyl-[acyl-carrier protein] <=> 3-Oxodecanoyl-[acp] + CO2 + Acyl-carrier protein (R04960, EC 2.3.1.179). Catalysed by 3-oxoacyl-[acyl-carrier-protein] synthase II: fabF.
* Decanoyl-[acp] + Malonyl-[acyl-carrier protein] => 3-Oxododecanoyl-[acp]. Decanoyl-[acp] + Malonyl-[acyl-carrier protein] <=> 3-Oxododecanoyl-[acp] + CO2 + Acyl-carrier protein (R04963, EC 2.3.1.179). Catalysed by 3-oxoacyl-[acyl-carrier-protein] synthase II: fabF.
* Dodecanoyl-[acyl-carrier protein] + Malonyl-[acyl-carrier protein] => 3-Oxotetradecanoyl-[acp]. Dodecanoyl-[acyl-carrier protein] + Malonyl-[acyl-carrier protein] <=> 3-Oxotetradecanoyl-[acp] + CO2 + Acyl-carrier protein (R04726, EC 2.3.1.179). Catalysed by 3-oxoacyl-[acyl-carrier-protein] synthase II: fabF.
* Tetradecanoyl-[acp] + Malonyl-[acyl-carrier protein] => 3-Oxohexadecanoyl-[acp]. Tetradecanoyl-[acp] + Malonyl-[acyl-carrier protein] <=> 3-Oxohexadecanoyl-[acp] + CO2 + Acyl-carrier protein (R04968, EC 2.3.1.179). Catalysed by 3-oxoacyl-[acyl-carrier-protein] synthase II: fabF.
* Hexadecanoyl-[acp] => 3-Oxostearoyl-[acp]. Hexadecanoyl-[acp] + Malonyl-[acyl-carrier protein] <=> 3-Oxostearoyl-[acp] + Acyl-carrier protein + CO2 (R07762, EC 2.3.1.179). Catalysed by 3-oxoacyl-[acyl-carrier-protein] synthase II: fabF.

## Modules complete in this genome
* Fatty acid biosynthesis, elongation (M00083)
